AGORA2 Streptococcus agalactiae str Gottschalk 1002A: Butanoate metabolism
Organism: Streptococcus agalactiae str Gottschalk 1002A
5 reactions and 10 genes.

- (S)-2-Acetolactate + H+ -> (R)-Acetoin + CO2 in the cytosol. acetolactate decarboxylase (EC 4.1.1.5), encoded by SAG0192_RS120180 or WP_000005484.1. MetaNetX MNXR79588.
- (R)-Acetoin + CoA + NAD+ <-> Acetaldehyde + Acetyl-CoA + H+ + NADH in the cytosol. acetoin dehydrogenase complex (EC 2.3.1.190), encoded by SAG0192_RS114770 and SAG0192_RS114775 and SAG0192_RS114780 and SAG0192_RS114785. MetaNetX MNXR9077.
- R R 2 3 Butanediol + NAD+ <-> (R)-Acetoin + H+ + NADH in the cytosol. R R butanediol dehydrogenase (EC 1.1.1.4), encoded by SAG0192_RS113330. MetaNetX MNXR79587.
- Acetoacetyl-CoA + H+ + NADPH -> (S)-3-hydroxybutanoyl-CoA(4-) + NADP+ in the cytosol. acetoacetyl-CoA reductase reversible, encoded by (SAG0192_RS111880 or WP_000153119.1) or (WP_000153119.1 or SAG0192_RS111880).
- H2O + NAD+ + Succinic semialdehyde <-> 2 H+ + NADH + Succinate in the cytosol. succinate-semialdehyde dehydrogenase (NAD), reversible (EC 1.2.1.16, 1.2.1.24), encoded by SAG0192_RS115915. MetaNetX MNXR4909.

Genes: SAG0192_RS120180, WP_000005484.1, SAG0192_RS114770, SAG0192_RS114775, SAG0192_RS114780, SAG0192_RS114785, SAG0192_RS113330, SAG0192_RS111880, WP_000153119.1, SAG0192_RS115915